1653435.0 (lanl/friendlyNets): Pyruvate metabolism
Organism: Merdimonas faecis
7 reactions and 14 genes.
The model file names no subsystems; reactions are grouped by the subsystem or pathway that their identifiers have in BiGG, VMH, KEGG or MetaCyc, so a group may be only a fragment of its pathway.

1. oxaloacetate carboxy-lyase (pyruvate-forming), EC 1.1.1.38, 1.1.1.40, 4.1.1.112
   Oxaloacetate + H+ -> CO2 + Pyruvate  (cytosol)
   Genes: WP_270644360.1 or BKD12_RS09275 [WP_070089043.1]

2. (S)-Lactate:ferricytochrome-c 2-oxidoreductase, EC 1.1.2.3
   2 Cytochrome c3+ + L-Lactate <-> 2 Cytochrome c2+ + Pyruvate + 2 H+  (cytosol)
   Genes: WP_270644866.1

3. ATP:pyruvate,phosphate phosphotransferase, EC 2.7.9.1
   ATP + Phosphate + Pyruvate -> PPi + AMP + Phosphoenolpyruvate + 2 H+  (cytosol)
   Genes: ppdK [WP_070088155.1]

4. (R)-Lactaldehyde:NAD+ oxidoreductase, EC 1.1.1.21, 1.1.1.78, 1.1.1.79
   D-Lactaldehyde + NAD <-> NADH + H+ + 2-Oxopropanal  (cytosol)
   Genes: WP_270644340.1 or WP_270644340.1

5. Acetyl phosphate phosphohydrolase, EC 3.6.1.7
   H2O + Acetylphosphate -> Phosphate + Acetate + H+  (cytosol)
   Genes: WP_270643546.1

6. (S)-Malate:NADP+ oxidoreductase(oxaloacetate-decarboxylating), EC 1.1.1.40
   NADP + L-Malate -> NADPH + CO2 + Pyruvate  (cytosol)
   Genes: WP_270643977.1

7. Acetyl-CoA:formate C-acetyltransferase, EC 2.3.1.54
   Acetyl-CoA + Formate -> CoA + Pyruvate  (cytosol)
   Genes: hypD [WP_070087659.1] or WP_270644583.1 or WP_270643866.1 or WP_270644126.1 or WP_270644824.1 or WP_270643749.1 or WP_270645091.1

Genes: WP_270644360.1, BKD12_RS09275, WP_270644866.1, WP_270644340.1, ppdK, WP_270643546.1, WP_270643977.1, hypD, WP_270644583.1, WP_270643866.1, WP_270644126.1, WP_270644824.1, WP_270643749.1, WP_270645091.1